One subsystem of Lactobacillus fermentum strain MTCC 25067 (Tjmoutinho/Lactobacillus), a genome-scale metabolic model of Limosilactobacillus fermentum: 8 reactions and 15 genes.
The model file names no subsystems; reactions are grouped by the subsystem or pathway that their identifiers have in BiGG, VMH, KEGG or MetaCyc, so a group may be only a fragment of its pathway.

1. ATP:D-ribulose 5-phosphotransferase, EC 2.7.1.16, 2.7.1.47
   ATP + D-Ribulose <=> ADP + H+ + D-Ribulose5-phosphate  (cytosol)
   Genes: 1613_._155_._peg_._821 or 1613_._155_._peg_._822

2. D-xylose aldose-ketose-isomerase, EC 5.3.1.5
   Xylose <=> D-Lyxulose  (cytosol)
   Genes: 1613_._155_._peg_._1897 or 1613_._155_._peg_._457

3. UTP:alpha-D-glucose-1-phosphate uridylyltransferase, EC 2.7.7.9
   UTP + Glucose-1-phosphate <=> PPi + UDP-glucose  (cytosol)
   Genes: 1613_._155_._peg_._379

4. 2-Dehydro-3-deoxy-D-gluconate:NAD+ 5-oxidoreductase, EC 1.1.1.125, 1.1.1.127
   NAD + 2-keto-3-deoxygluconate <=> NADH + H+ + 2,5-Diketo-3-deoxy-D-gluconate  (cytosol)
   Genes: (1613_._155_._peg_._1971 or 1613_._155_._peg_._1972) or (1613_._155_._peg_._1971 or 1613_._155_._peg_._1972)

5. L-ribulose-5-phosphate 3-epimerase, EC 5.-.-.-, 5.1.3.1, 5.1.3.22
   L-ribulose-5-phosphate <=> L-Xylulose 5-phosphate  (cytosol)
   Genes: 1613_._155_._peg_._1869

6. L-Arabitol:NADP+ 1-oxidoreductase, EC 1.1.1.21
   NADP + L-Lyxitol <=> NADPH + H+ + L-Arabinose  (cytosol)
   Genes: 1613_._155_._peg_._982 or 1613_._155_._peg_._983

7. L-Arabinose aldose-ketose-isomerase, EC 5.3.1.4
   L-Arabinose <=> L-Ribulose  (cytosol)
   Genes: (1613_._155_._peg_._1732 or 1613_._155_._peg_._1733) or (1613_._155_._peg_._435 or 1613_._155_._peg_._436)

8. L-xylulose 1-phosphate glycolaldehyde-lyase (glycerone-phosphate-forming), EC 4.1.2.19
   L-Xylulose 1-phosphate <=> Glycerone-phosphate + Glycolaldehyde  (cytosol)
   Genes: 1613_._155_._peg_._1953

Genes: 1613_._155_._peg_._821, 1613_._155_._peg_._822, 1613_._155_._peg_._1732, 1613_._155_._peg_._1733, 1613_._155_._peg_._435, 1613_._155_._peg_._436, 1613_._155_._peg_._1897, 1613_._155_._peg_._457, 1613_._155_._peg_._379, 1613_._155_._peg_._1971, 1613_._155_._peg_._1972, 1613_._155_._peg_._1869, 1613_._155_._peg_._982, 1613_._155_._peg_._983, 1613_._155_._peg_._1953

Subsystem: Pentose and glucuronate interconversions